Butanoate metabolism in Scardovia inopinata JCM 12537
Subsystem of EMBL GEMs Scardovia inopinata JCM 12537, a genome-scale metabolic model of Scardovia inopinata JCM 12537. It holds 3 reactions and 2 genes.
The model file names no subsystems; reactions are grouped by the subsystem or pathway that their identifiers have in BiGG, VMH, KEGG or MetaCyc, so a group may be only a fragment of its pathway.

1. Acetoin dehydrogenase (ACTD), EC 1.1.1.303
   NAD+ + R Acetoin -> H+ + NADH + Diacetyl  (cytosol)
   Genes: WP_006293428.1

2. Acetoin dehydrogenase (ACTDa)
   NADP+ + R Acetoin -> H+ + NADPH + Diacetyl  (cytosol)
   Genes: WP_006293428.1

3. HCO3 equilibration reaction (HCO3E), EC 4.2.1.1
   CO2 + H2O <-> H+ + Bicarbonate  (cytosol)
   Genes: WP_006292572.1 (can also be spontaneous)